Glycine, serine, alanine, and threonine metabolism in Staphylococcus aureus LVP5
Subsystem of AGORA2 Staphylococcus aureus LVP5, a genome-scale metabolic model of Staphylococcus aureus LVP5, version 2.01. It holds 22 reactions and 23 genes.

reaction | equation | compartment | EC | gene rule | PMID
ASPKi: aspartate kinase, irreversible | L-aspartate + ATP -> 4-Phospho-L-aspartate + ADP | cytosol | - | 1278075.4.1189.peg or 1278075.4.1253.peg | -
ASAD: aspartate-semialdehyde dehydrogenase | L-Aspartate 4-semialdehyde + NADP+ + phosphate <-> 4-Phospho-L-aspartate + H+ + NADPH | cytosol | 1.2.1.11 | 1278075.4.1188_2.peg | -
CHOLD: choline dehydrogenase | Choline + NAD+ -> betaine aldehyde + H+ + NADH | cytosol | 1.1.1.-, 1.1.1.1 | G350_RS0103425 | -
BETALDHx: betaine-aldehyde dehydrogenase | betaine aldehyde + H2O + NAD+ -> glycine betaine + 2 H+ + NADH | cytosol | 1.2.1.8 | G350_RS0103420 | -
BETALDHy: betaine-aldehyde dehydrogenase | betaine aldehyde + H2O + NADP+ -> glycine betaine + 2 H+ + NADPH | cytosol | 1.2.1.8 | G350_RS0103420 | -
GLYD: glycerate dehydrogenase | H+ + 3-hydroxypyruvate + NADH <-> D-glycerate + NAD+ | cytosol | 1.1.1.29 | G350_RS0100575 or G350_RS0109010 | -
GLYDy: Glycerate dehydrogenase (NADP) | H+ + 3-hydroxypyruvate + NADPH <-> D-glycerate + NADP+ | cytosol | 1.1.1.79, 1.1.1.81 | G350_RS0100575 or G350_RS0109010 | -
HSDx: homoserine dehydrogenase (NADH) | L-homoserine + NAD+ <-> L-Aspartate 4-semialdehyde + H+ + NADH | cytosol | 1.1.1.3 | 1278075.4.1252.peg | -
HSDy: homoserine dehydrogenase (NADPH) | L-homoserine + NADP+ <-> L-Aspartate 4-semialdehyde + H+ + NADPH | cytosol | 1.1.1.3 | 1278075.4.1252.peg | -
HSK: homoserine kinase | ATP + L-homoserine -> ADP + H+ + O-phosphonato-L-homoserine(2-) | cytosol | 2.7.1.39 | 1278075.4.1250_6.peg | -
THRS: Threonine Synthase | H2O + O-phosphonato-L-homoserine(2-) -> phosphate + L-threonine | cytosol | 4.2.3.1 | 1278075.4.1251.peg | -
THRAi: Threonine aldolase | L-threonine -> Acetaldehyde + Glycine | cytosol | - | 1278075.4.1264.peg | -
GCCa: glycine-cleavage complex | Glycine + H+ + Lipoylprotein -> S-Aminomethyldihydrolipoylprotein + CO2 | cytosol | 1.4.4.2 | G350_RS0102145 or G350_RS0102150 | -
GCCb: glycine cleavage complex | S-Aminomethyldihydrolipoylprotein + 5,6,7,8-Tetrahydrofolate -> Dihydrolipolprotein + 5,10-Methylenetetrahydrofolate + Ammonium | cytosol | 2.1.2.10 | G350_RS0102155 and G350_RS0104950 | -
GCCc: glycine-cleavage complex | Dihydrolipolprotein + NAD+ -> H+ + Lipoylprotein + NADH | cytosol | 1.8.1.4 | (G350_RS0104950 and unknown gene) or (G350_RS0102150 and G350_RS0104950 and G350_RS0102145) | -
GHMT2r: Glycine Hydroxymethyltransferase, Reversible | L-serine + 5,6,7,8-Tetrahydrofolate <-> Glycine + H2O + 5,10-Methylenetetrahydrofolate | cytosol | 2.1.2.1 | 1278075.4.2353.peg | -
GLYATi: glycine C-acetyltransferase irreversible | Acetyl-CoA + Glycine -> L-2-amino-3-oxobutanoic acid + CoA | cytosol | - | 1278075.4.1807_4.peg | -
THRD: L-threonine dehydrogenase | NAD+ + L-threonine -> L-2-amino-3-oxobutanoic acid + H+ + NADH | cytosol | 1.1.1.103 | 1278075.4.1810.peg | -
THRD_L: L-Threonine Deaminase | L-threonine -> 2-Oxobutanoate + Ammonium | cytosol | 4.3.1.19 | 1278075.4.1773_3.peg or 1278075.4.300_2.peg | -
PGCDr: 3-Phospho-D-glycerateNAD+ 2-oxidoreductase | 3-Phospho-D-glycerate + NAD+ <-> 3-phosphonatooxypyruvate(3-) + H+ + NADH | cytosol | 1.1.1.95 | 1278075.4.572.peg | -
PSERT: Phosphoserine Transaminase | 3-phosphonatooxypyruvate(3-) + L-glutamate -> 2-Oxoglutarate + O-Phospho-L-serine | cytosol | 2.6.1.52 | 1278075.4.571_3.peg | -
PSP_L: Phosphoserine Phosphatase (L-Serine) | H2O + O-Phospho-L-serine -> phosphate + L-serine | cytosol | 3.1.3.3 | 1278075.4.573_4.peg | -

Genes: 1278075.4.1188_2.peg, 1278075.4.1189.peg, 1278075.4.1253.peg, G350_RS0103420, G350_RS0103425, G350_RS0102145, G350_RS0102150, G350_RS0102155, G350_RS0104950, 1278075.4.2353.peg, 1278075.4.1807_4.peg, G350_RS0100575, G350_RS0109010, 1278075.4.1252.peg, 1278075.4.1250_6.peg, 1278075.4.572.peg, 1278075.4.571_3.peg, 1278075.4.573_4.peg, 1278075.4.1264.peg, 1278075.4.1810.peg, 1278075.4.1773_3.peg, 1278075.4.300_2.peg, 1278075.4.1251.peg